Propanoate metabolism in Staphylococcus aureus M0270
Subsystem of AGORA2 Staphylococcus aureus M0270, a genome-scale metabolic model of Staphylococcus aureus M0270, version 2.01. It holds 5 reactions and 7 genes.

reaction | equation | compartment | EC | gene rule | PMID
AACOAT: Acetoacetyl Coenzyme A:Acetate Coa-Transferase | Acetoacetate + ATP + CoA => Acetoacetyl-CoA + AMP + Diphosphate | cytosol | 6.2.1.16 | unknown gene and (B957_RS10285 or B957_RS07975 or B957_RS07705) | -
OBTFL: 2-Oxobutanoate formate lyase | 2-Oxobutanoate + CoA => Formate + Propanoyl-CoA | cytosol | 2.3.1.54 | B957_RS07935 | -
PTA2: Phosphate acetyltransferase | phosphate + Propanoyl-CoA => CoA + Propanoyl phosphate | cytosol | 2.3.1.8 | B957_RS10350 | -
PPAKr: Propionate kinase | ADP + Propanoyl phosphate <=> ATP + Propionate | cytosol | 2.7.2.1 | B957_RS16430 | -
ACCOAL: Acetate Coenzyme A Ligase (ADP-Forming) | ATP + CoA + Propionate => ADP + phosphate + Propanoyl-CoA | cytosol | 6.2.1.13 | B957_RS16540 and unknown gene | -

Genes: B957_RS10285, B957_RS07975, B957_RS07705, B957_RS16540, B957_RS07935, B957_RS16430, B957_RS10350